Glutamate metabolism in Kluyvera cryocrescens L2
Subsystem of AGORA2 Kluyvera cryocrescens L2, a genome-scale metabolic model of Kluyvera cryocrescens L2, version 2.01. It holds 9 reactions and 11 genes.
Reactions are grouped by the subsystem they have in other AGORA2 strains.

- D-Glutamate <-> L-glutamate in the cytoplasm. glutamate racemase (EC 5.1.1.3), encoded by KP80_RS21925.
- 4-Aminobutanoate + 2-Oxoglutarate <-> L-glutamate + Succinic semialdehyde in the cytoplasm. 4-aminobutyrate transaminase (EC 2.6.1.19), encoded by KP80_RS06995.
- ATP + L-glutamate + Ammonium -> ADP + L-glutamine + H+ + phosphate in the cytoplasm. Glutamine Synthetase (EC 6.3.1.2), encoded by KP80_RS13485.
- L-glutamine + H2O -> L-glutamate + Ammonium in the cytoplasm. glutaminase (EC 1.4.1.13, 1.4.7.1, 3.5.1.2, 3.5.1.38, 4.3.3.6, 6.3.4.2, 6.3.5.2, 6.3.5.4, 6.3.5.5), encoded by KP80_RS05400.
- L-glutamate + H2O + NAD+ -> 2-Oxoglutarate + H+ + NADH + Ammonium in the cytoplasm. glutamate dehydrogenase (NAD) (EC 1.4.1.4), encoded by KP80_RS10005.
- L-glutamate + H2O + NADP+ <-> 2-Oxoglutarate + H+ + NADPH + Ammonium in the cytoplasm. glutamate dehydrogenase (NADP) (EC 1.4.1.4), encoded by KP80_RS01015 or KP80_RS10005.
- 2 L-glutamate + NADP+ <-> 2-Oxoglutarate + L-glutamine + H+ + NADPH in the cytoplasm. L-Glutamate:NADP+ oxidoreductase (transaminating) (EC 1.4.1.13), encoded by (KP80_RS04220 or KP80_RS10600 or KP80_RS05485) and KP80_RS10595.
- 1-Pyrroline-5-carboxylate + 2 H2O + NAD+ -> L-glutamate + H+ + NADH in the cytoplasm. 1-pyrroline-5-carboxylate dehydrogenase (EC 1.5.1.12), encoded by KP80_RS21115.
- L-Glutamate 5-semialdehyde + H2O + NAD+ -> L-glutamate + 2 H+ + NADH in the cytoplasm. 1-pyrroline-5-carboxylate dehydrogenase (EC 1.5.1.12), encoded by KP80_RS21115.